One subsystem of v4.1.2 (Halion1/dFBA-Y.lipo), a genome-scale metabolic model of Yarrowia lipolytica: 401 reactions and 246 genes (part 4 of 4).

306. porphobilinogen synthase, EC 4.2.1.24
   2 5-aminolevulinate → H+ + 2 H2O + porphobilinogen  (cytoplasm)
   Genes: YALI0F20790g
   Note: Reaction included due to orthology and bidirectional BLAST with S. cerevisiae gene, added by getModelFromHomology

307. hydroxymethylbilane synthase, EC 2.5.1.61
   H2O + 4 porphobilinogen → 4 ammonium + preuroporphyrinogen  (cytoplasm)
   Genes: YALI0F26609g
   Note: Reaction included due to orthology and bidirectional BLAST with S. cerevisiae gene, added by getModelFromHomology

308. uroporphyrinogen-III synthase, EC 4.2.1.75
   preuroporphyrinogen → H2O + uroporphyrinogen III  (cytoplasm)
   Genes: YALI0F09449g
   Note: Reaction included due to orthology with S. cerevisiae gene, added by getModelFromHomology

309. uroporphyrinogen decarboxylase (uroporphyrinogen III), EC 4.1.1.37
   4 H+ + uroporphyrinogen III → 4 CO2 + coproporphyrinogen III  (cytoplasm)
   Genes: YALI0C01716g
   Note: Reaction included due to orthology and bidirectional BLAST with S. cerevisiae gene, added by getModelFromHomology

310. coproporphyrinogen oxidase (O2 required), EC 1.3.3.3
   coproporphyrinogen III + 2 H+ + oxygen → 2 CO2 + 2 H2O + protoporphyrinogen  (cytoplasm)
   Genes: YALI0E29975g
   Note: Reaction included due to orthology and bidirectional BLAST with S. cerevisiae gene, added by getModelFromHomology

311. proline oxidase (NAD), EC 1.5.5.2
   FAD + L-proline → 1-pyrroline-5-carboxylate + FADH2  (mitochondrion)
   Genes: YALI0B09625g
   Note: Reaction included due to orthology with S. cerevisiae gene, added by getModelFromHomology

312. protoporphyrinogen oxidase, EC 1.3.3.4
   3 oxygen + 2 protoporphyrinogen → 6 H2O + 2 protoporphyrin  (mitochondrion)
   Genes: YALI0D23331g
   Note: Reaction included due to orthology with S. cerevisiae gene, added by getModelFromHomology

313. ferrochelatase, EC 4.99.1.1
   iron + protoporphyrin → ferroheme b + 2 H+  (mitochondrion)
   Genes: YALI0F19470g
   Note: Reaction included due to orthology and bidirectional BLAST with S. cerevisiae gene, added by getModelFromHomology

314. Heme O synthase, EC 2.5.1.-
   farnesyl diphosphate + ferroheme b + H2O → diphosphate + heme o  (mitochondrion)
   Genes: YALI0F23727g
   Evidence: PMID 11788607
   Note: Reaction included due to orthology and bidirectional BLAST with S. cerevisiae gene, added by getModelFromHomology

315. purine-nucleoside phosphorylase, EC 2.4.2.1, 2.4.2.28, 3.2.2.3
   nicotinamide ribose + phosphate → alpha-D-ribose 1-phosphate + H+ + nicotinamide  (cytoplasm)
   Genes: YALI0F03597g and YALI0B13420g and YALI0F30129g
   Evidence: PMID 17482543
   Note: Reaction included due to orthology and bidirectional BLAST with S. cerevisiae gene, added by getModelFromHomology

316. guanosine phosphorylase, EC 2.4.2.1
   guanosine + phosphate ⇌ alpha-D-ribose 1-phosphate + guanine  (cytoplasm)
   Genes: YALI0F30129g
   Evidence: PMID 23670538
   Note: Reaction included due to orthology and bidirectional BLAST with S. cerevisiae gene, added by getModelFromHomology

317. inosine phosphorylase, EC 2.4.2.1
   inosine + phosphate ⇌ alpha-D-ribose 1-phosphate + hypoxanthine  (cytoplasm)
   Genes: YALI0F30129g
   Evidence: PMID 23670538
   Note: Reaction included due to orthology and bidirectional BLAST with S. cerevisiae gene, added by getModelFromHomology

318. guanosine phosphorylase, EC 2.4.2.1
   guanosine + phosphate ⇌ alpha-D-ribose 1-phosphate + guanine  (mitochondrion)
   Genes: YALI0F30129g
   Evidence: PMID 23670538
   Note: Reaction included due to orthology and bidirectional BLAST with S. cerevisiae gene, added by getModelFromHomology

319. pyrroline-5-carboxylate reductase, EC 1.5.1.2
   1-pyrroline-5-carboxylate + 2 H+ + NADPH → L-proline + NADP(+)  (cytoplasm)
   Genes: YALI0B14399g
   Note: Reaction included due to orthology with S. cerevisiae gene, added by getModelFromHomology

320. riboflavin kinase, EC 2.7.1.26
   ATP + riboflavin → ADP + FMN + H+  (mitochondrion)
   Genes: YALI0B01826g
   Note: Reaction included due to orthology with S. cerevisiae gene, added by getModelFromHomology

321. S-adenosyl-L-methionine:3-hexaprenyl-4,5-dihydroxylate O-methyltransferase, EC 1.14.13.-, 2.1.1.114, 2.1.1.201, 2.1.1.64, 2.7.-.-
   3-hexaprenyl-4,5-dihydroxybenzoic acid + S-adenosyl-L-methionine → 3-hexaprenyl-4-hydroxy-5-methoxybenzoic acid + H+ + S-adenosyl-L-homocysteine  (mitochondrion)
   Genes: YALI0F27247g and YALI0B15664g and YALI0A09042g and YALI0F27313g and YALI0C18205g and YALI0B15884g and YALI0E15224g
   Evidence: PMID 15792955
   Note: Reaction included due to orthology and bidirectional BLAST with S. cerevisiae gene, added by getModelFromHomology, manual curated grRules

322. squalene epoxidase (NAD), EC 1.14.14.17
   H+ + NADH + oxygen + squalene → (S)-2,3-epoxysqualene + H2O + NAD  (endoplasmic reticulum)
   Genes: YALI0E15730g
   Evidence: PMID 10622712
   Note: Reaction included due to orthology and bidirectional BLAST with S. cerevisiae gene, added by getModelFromHomology

323. squalene epoxidase (NADP), EC 1.14.14.17
   H+ + NADPH + oxygen + squalene → (S)-2,3-epoxysqualene + H2O + NADP(+)  (endoplasmic reticulum)
   Genes: YALI0E15730g
   Evidence: PMID 10622712
   Note: Reaction included due to orthology and bidirectional BLAST with S. cerevisiae gene, added by getModelFromHomology

324. tetrahydrofolate aminomethyltransferase, EC 1.4.4.2, 1.8.1.4, 2.1.2.10
   5,10-methenyl-THF + H2O → 5-formyltetrahydrofolic acid + H+  (mitochondrion)
   Genes: YALI0E00242g and YALI0F02849g and YALI0D20768g and YALI0A09856g
   Note: Reaction included due to orthology and bidirectional BLAST with S. cerevisiae gene, added by getModelFromHomology, manual curated grRules

325. trans-pentaprenyltranstransferase, EC 2.5.1.-
   isopentenyl diphosphate + pentaprenyl diphosphate → diphosphate + hexaprenyl diphosphate  (mitochondrion)
   Genes: YALI0C18755g
   Evidence: PMID 2198286
   Note: Reaction included due to orthology and bidirectional BLAST with S. cerevisiae gene, added by getModelFromHomology

326. hydroxybenzoate octaprenyltransferase, EC 2.5.1.39
   4-hydroxybenzoate + hexaprenyl diphosphate → 3-hexaprenyl-4-hydroxybenzoic acid + diphosphate  (mitochondrion)
   Genes: YALI0F05610g
   Note: Reaction included due to orthology and bidirectional BLAST with S. cerevisiae gene, added by getModelFromHomology

327. UDPglucose 4-epimerase, EC 5.1.3.2, 5.1.3.3
   UDP-D-glucose ⇌ UDP-D-galactose  (cytoplasm)
   Genes: YALI0E26829g
   Note: Reaction included due to orthology and bidirectional BLAST with S. cerevisiae gene, added by getModelFromHomology

328. elongase I (3-oxotetradecanoyl-CoA), EC 2.3.1.199
   lauroyl-CoA + malonyl-CoA + H+ → CO2 + CoA + 3-oxotetradecanoyl-CoA  (endoplasmic reticulum membrane)
   Genes: YALI0B20196g
   Evidence: PMID 22345606
   Note: Reaction included due to bidirectional BLAST with S. cerevisiae gene, added by getModelFromHomology

329. B-ketoacyl-CoA reductase ((S)-3-hydroxytetradecanoyl-CoA), EC 1.1.1.330
   H+ + 3-oxotetradecanoyl-CoA + NADPH → NADP(+) + (S)-3-hydroxytetradecanoyl-CoA  (endoplasmic reticulum membrane)
   Genes: YALI0A06787g
   Evidence: PMID 22345606
   Note: Reaction included due to orthology and bidirectional BLAST with S. cerevisiae gene, added by getModelFromHomology

330. B-hydroxyacyl-CoA dehydratase (trans-tetradec-2-enoyl-CoA), EC 4.2.1.134
   (S)-3-hydroxytetradecanoyl-CoA ⇌ H2O + trans-tetradec-2-enoyl-CoA  (endoplasmic reticulum membrane)
   Genes: YALI0F11935g
   Evidence: PMID 22345606
   Note: Reaction included due to orthology with S. cerevisiae gene, added by getModelFromHomology

331. trans-2-enoyl-CoA reductase (n-C14:0CoA), EC 1.3.1.93
   H+ + NADPH + trans-tetradec-2-enoyl-CoA → myristoyl-CoA + NADP(+)  (endoplasmic reticulum membrane)
   Genes: YALI0A04983g
   Evidence: PMID 22345606
   Note: Reaction included due to orthology with S. cerevisiae gene, added by getModelFromHomology

332. elongase I (3-oxopalmitoyl-CoA), EC 2.3.1.199
   malonyl-CoA + H+ + myristoyl-CoA → CO2 + CoA + 3-oxopalmitoyl-CoA  (endoplasmic reticulum membrane)
   Genes: YALI0B20196g
   Evidence: PMID 22345606
   Note: Reaction included due to bidirectional BLAST with S. cerevisiae gene, added by getModelFromHomology

333. B-ketoacyl-CoA reductase ((S)-3-hydroxypalmitoyl-CoA), EC 1.1.1.330
   H+ + 3-oxopalmitoyl-CoA + NADPH → NADP(+) + (S)-3-hydroxypalmitoyl-CoA  (endoplasmic reticulum membrane)
   Genes: YALI0A06787g
   Evidence: PMID 22345606
   Note: Reaction included due to orthology and bidirectional BLAST with S. cerevisiae gene, added by getModelFromHomology

334. B-hydroxyacyl-CoA dehydratase (trans-hexadec-2-enoyl-CoA), EC 4.2.1.134
   (S)-3-hydroxypalmitoyl-CoA ⇌ H2O + trans-hexadec-2-enoyl-CoA  (endoplasmic reticulum membrane)
   Genes: YALI0F11935g
   Evidence: PMID 22345606
   Note: Reaction included due to orthology with S. cerevisiae gene, added by getModelFromHomology

335. trans-2-enoyl-CoA reductase (n-C16:0CoA), EC 1.3.1.93
   H+ + NADPH + trans-hexadec-2-enoyl-CoA → palmitoyl-CoA + NADP(+)  (endoplasmic reticulum membrane)
   Genes: YALI0A04983g
   Evidence: PMID 22345606
   Note: Reaction included due to orthology with S. cerevisiae gene, added by getModelFromHomology

336. elongase II (3-oxooctadecanoyl-CoA), EC 2.3.1.199
   malonyl-CoA + H+ + palmitoyl-CoA → CO2 + CoA + 3-oxooctadecanoyl-CoA  (endoplasmic reticulum membrane)
   Genes: YALI0B20196g
   Evidence: PMID 22345606
   Note: Reaction included due to bidirectional BLAST with S. cerevisiae gene, added by getModelFromHomology

337. B-ketoacyl-CoA reductase (3-hydroxyoctadecanoyl-CoA), EC 1.1.1.330
   H+ + 3-oxooctadecanoyl-CoA + NADPH → NADP(+) + 3-hydroxyoctadecanoyl-CoA  (endoplasmic reticulum membrane)
   Genes: YALI0A06787g
   Evidence: PMID 22345606
   Note: Reaction included due to orthology and bidirectional BLAST with S. cerevisiae gene, added by getModelFromHomology

338. B-hydroxyacyl-CoA dehydratase (trans-octadec-2-enoyl-CoA), EC 4.2.1.134
   3-hydroxyoctadecanoyl-CoA ⇌ H2O + trans-octadec-2-enoyl-CoA  (endoplasmic reticulum membrane)
   Genes: YALI0F11935g
   Evidence: PMID 22345606
   Note: Reaction included due to orthology with S. cerevisiae gene, added by getModelFromHomology

339. trans-2-enoyl-CoA reductase (n-C18:0CoA), EC 1.3.1.93
   H+ + NADPH + trans-octadec-2-enoyl-CoA → stearoyl-CoA + NADP(+)  (endoplasmic reticulum membrane)
   Genes: YALI0A04983g
   Evidence: PMID 22345606
   Note: Reaction included due to orthology with S. cerevisiae gene, added by getModelFromHomology

340. elongase II or III (3-oxoicosanoyl-CoA), EC 2.3.1.199
   malonyl-CoA + H+ + stearoyl-CoA → CO2 + CoA + 3-oxoicosanoyl-CoA  (endoplasmic reticulum membrane)
   Genes: YALI0B20196g
   Evidence: PMID 22345606
   Note: Reaction included due to orthology and bidirectional BLAST with S. cerevisiae gene, added by getModelFromHomology

341. B-ketoacyl-CoA reductase (3-hydroxyicosanoyl-CoA), EC 1.1.1.330
   H+ + 3-oxoicosanoyl-CoA + NADPH → NADP(+) + 3-hydroxyicosanoyl-CoA  (endoplasmic reticulum membrane)
   Genes: YALI0A06787g
   Evidence: PMID 22345606
   Note: Reaction included due to orthology and bidirectional BLAST with S. cerevisiae gene, added by getModelFromHomology

342. B-hydroxyacyl-CoA dehydratase (trans-icos-2-enoyl-CoA), EC 4.2.1.134
   3-hydroxyicosanoyl-CoA ⇌ H2O + trans-icos-2-enoyl-CoA  (endoplasmic reticulum membrane)
   Genes: YALI0F11935g
   Evidence: PMID 22345606
   Note: Reaction included due to orthology with S. cerevisiae gene, added by getModelFromHomology

343. trans-2-enoyl-CoA reductase (n-C20:0CoA), EC 1.3.1.93
   H+ + NADPH + trans-icos-2-enoyl-CoA → icosanoyl-CoA + NADP(+)  (endoplasmic reticulum membrane)
   Genes: YALI0A04983g
   Evidence: PMID 22345606
   Note: Reaction included due to orthology with S. cerevisiae gene, added by getModelFromHomology

344. elongase II or III (3-oxodocosanoyl-CoA), EC 2.3.1.199
   malonyl-CoA + H+ + icosanoyl-CoA → CO2 + CoA + 3-oxodocosanoyl-CoA  (endoplasmic reticulum membrane)
   Genes: YALI0B20196g
   Evidence: PMID 22345606
   Note: Reaction included due to orthology and bidirectional BLAST with S. cerevisiae gene, added by getModelFromHomology

345. B-ketoacyl-CoA reductase (3-hydroxydocosanoyl-CoA), EC 1.1.1.330
   H+ + 3-oxodocosanoyl-CoA + NADPH → NADP(+) + 3-hydroxydocosanoyl-CoA  (endoplasmic reticulum membrane)
   Genes: YALI0A06787g
   Evidence: PMID 22345606
   Note: Reaction included due to orthology and bidirectional BLAST with S. cerevisiae gene, added by getModelFromHomology

346. B-hydroxyacyl-CoA dehydratase (trans-docos-2-enoyl-CoA), EC 4.2.1.134
   3-hydroxydocosanoyl-CoA ⇌ H2O + trans-docos-2-enoyl-CoA  (endoplasmic reticulum membrane)
   Genes: YALI0F11935g
   Evidence: PMID 22345606
   Note: Reaction included due to orthology with S. cerevisiae gene, added by getModelFromHomology

347. trans-2-enoyl-CoA reductase (n-C22:0CoA), EC 1.3.1.93
   H+ + NADPH + trans-docos-2-enoyl-CoA → docosanoyl-CoA + NADP(+)  (endoplasmic reticulum membrane)
   Genes: YALI0A04983g
   Evidence: PMID 22345606
   Note: Reaction included due to orthology with S. cerevisiae gene, added by getModelFromHomology

348. elongase II or III (3-oxotetracosanoyl-CoA), EC 2.3.1.199
   malonyl-CoA + H+ + docosanoyl-CoA → CO2 + CoA + 3-oxotetracosanoyl-CoA  (endoplasmic reticulum membrane)
   Genes: YALI0B20196g
   Evidence: PMID 22345606
   Note: Reaction included due to orthology and bidirectional BLAST with S. cerevisiae gene, added by getModelFromHomology

349. B-ketoacyl-CoA reductase (3-hydroxytetracosanoyl-CoA), EC 1.1.1.330
   H+ + 3-oxotetracosanoyl-CoA + NADPH → NADP(+) + 3-hydroxytetracosanoyl-CoA  (endoplasmic reticulum membrane)
   Genes: YALI0A06787g
   Evidence: PMID 22345606
   Note: Reaction included due to orthology and bidirectional BLAST with S. cerevisiae gene, added by getModelFromHomology

350. B-hydroxyacyl-CoA dehydratase (trans-tetracos-2-enoyl-CoA), EC 4.2.1.134
   3-hydroxytetracosanoyl-CoA ⇌ H2O + trans-tetracos-2-enoyl-CoA  (endoplasmic reticulum membrane)
   Genes: YALI0F11935g
   Evidence: PMID 22345606
   Note: Reaction included due to orthology with S. cerevisiae gene, added by getModelFromHomology

351. trans-2-enoyl-CoA reductase (n-C24:0CoA), EC 1.3.1.93
   H+ + NADPH + trans-tetracos-2-enoyl-CoA → tetracosanoyl-CoA + NADP(+)  (endoplasmic reticulum membrane)
   Genes: YALI0A04983g
   Evidence: PMID 22345606
   Note: Reaction included due to orthology with S. cerevisiae gene, added by getModelFromHomology

352. elongase III (3-oxohexacosanoyl-CoA), EC 2.3.1.199
   malonyl-CoA + H+ + tetracosanoyl-CoA → CO2 + CoA + 3-oxohexacosanoyl-CoA  (endoplasmic reticulum membrane)
   Genes: YALI0B20196g
   Evidence: PMID 22345606
   Note: Reaction included due to orthology and bidirectional BLAST with S. cerevisiae gene, added by getModelFromHomology

353. B-ketoacyl-CoA reductase ((S)-3-hydroxyhexacosanoyl-CoA), EC 1.1.1.330
   H+ + 3-oxohexacosanoyl-CoA + NADPH → NADP(+) + (S)-3-hydroxyhexacosanoyl-CoA  (endoplasmic reticulum membrane)
   Genes: YALI0A06787g
   Evidence: PMID 22345606
   Note: Reaction included due to orthology and bidirectional BLAST with S. cerevisiae gene, added by getModelFromHomology

354. B-hydroxyacyl-CoA dehydratase (trans-hexacos-2-enoyl-CoA), EC 4.2.1.134
   (S)-3-hydroxyhexacosanoyl-CoA ⇌ H2O + trans-hexacos-2-enoyl-CoA  (endoplasmic reticulum membrane)
   Genes: YALI0F11935g
   Evidence: PMID 22345606
   Note: Reaction included due to orthology with S. cerevisiae gene, added by getModelFromHomology

355. trans-2-enoyl-CoA reductase (n-C26:0CoA), EC 1.3.1.93
   H+ + NADPH + trans-hexacos-2-enoyl-CoA → NADP(+) + hexacosanoyl-CoA  (endoplasmic reticulum membrane)
   Genes: YALI0A04983g
   Evidence: PMID 22345606
   Note: Reaction included due to orthology with S. cerevisiae gene, added by getModelFromHomology

356. peroxisomal acyl-CoA thioesterase (16:1), EC 3.1.2.2
   H2O + palmitoleoyl-CoA → CoA + H+ + palmitoleate  (peroxisome)
   Genes: YALI0F14729g
   Evidence: PMID 16490786
   Note: Reaction included due to orthology with S. cerevisiae gene, added by getModelFromHomology

357. peroxisomal acyl-CoA thioesterase (18:1), EC 3.1.2.2
   H2O + oleoyl-CoA → CoA + H+ + oleate  (peroxisome)
   Genes: YALI0F14729g
   Evidence: PMID 16490786
   Note: Reaction included due to orthology with S. cerevisiae gene, added by getModelFromHomology

358. acyl-CoA oxidase (palmitoleoyl-CoA), EC 1.3.3.6
   oxygen + palmitoleoyl-CoA → hydrogen peroxide + trans-2,cis-9-hexadecadienoyl-CoA  (peroxisome)
   Genes: YALI0E32835g or YALI0E06567g or YALI0D24750g or YALI0C23859g or YALI0E27654g or YALI0F10857g
   Evidence: PMID 12697341
   Note: POX2, POX4, POX5

359. acyl-CoA oxidase (oleoyl-CoA), EC 1.3.3.6
   oleoyl-CoA + oxygen → hydrogen peroxide + trans-2,cis-9-octadecadienoyl-CoA  (peroxisome)
   Genes: YALI0E32835g or YALI0E06567g or YALI0D24750g or YALI0C23859g or YALI0E27654g or YALI0F10857g
   Evidence: PMID 12697341
   Note: POX2, POX4, POX5

360. acetyl-CoA C-acyltransferase (acetyl-CoA), EC 2.3.1.16
   CoA + acetoacetyl-CoA → 2 acetyl-CoA  (peroxisome)
   Genes: YALI0E18568g
   Evidence: PMID 12697341
   Note: Reaction included due to orthology and bidirectional BLAST with S. cerevisiae gene, added by getModelFromHomology

361. acetyl-CoA C-acyltransferase (butanoyl-CoA), EC 2.3.1.16
   CoA + 3-oxohexanoyl-CoA → acetyl-CoA + butanoyl-CoA  (peroxisome)
   Genes: YALI0E18568g
   Evidence: PMID 12697341
   Note: Reaction included due to orthology and bidirectional BLAST with S. cerevisiae gene, added by getModelFromHomology

362. peroxisomal acyl-CoA thioesterase (4:0), EC 3.1.2.2
   H2O + butanoyl-CoA → CoA + H+ + butyrate  (peroxisome)
   Genes: YALI0F14729g
   Evidence: PMID 16490786
   Note: Reaction included due to orthology with S. cerevisiae gene, added by getModelFromHomology

363. acyl-CoA oxidase (butanoyl-CoA), EC 1.3.3.6
   oxygen + butanoyl-CoA → hydrogen peroxide + trans-but-2-enoyl-CoA  (peroxisome)
   Genes: YALI0D24750g or YALI0D27654g or YALI0C23859g
   Evidence: PMID 12697341
   Note: POX3, POX4, POX5

364. acetyl-CoA C-acyltransferase (hexanoyl-CoA), EC 2.3.1.16
   CoA + 3-oxooctanoyl-CoA → acetyl-CoA + hexanoyl-CoA  (peroxisome)
   Genes: YALI0E18568g
   Evidence: PMID 12697341
   Note: Reaction included due to orthology and bidirectional BLAST with S. cerevisiae gene, added by getModelFromHomology

365. peroxisomal acyl-CoA thioesterase (6:0), EC 3.1.2.2
   H2O + hexanoyl-CoA → CoA + H+ + hexanoate  (peroxisome)
   Genes: YALI0F14729g
   Evidence: PMID 16490786
   Note: Reaction included due to orthology with S. cerevisiae gene, added by getModelFromHomology

366. acyl-CoA oxidase (hexanoyl-CoA), EC 1.3.3.6
   oxygen + hexanoyl-CoA → hydrogen peroxide + trans-hex-2-enoyl-CoA  (peroxisome)
   Genes: YALI0D24750g or YALI0D27654g or YALI0C23859g
   Evidence: PMID 12697341
   Note: POX3, POX4, POX5

367. acetyl-CoA C-acyltransferase (stearoyl-CoA), EC 2.3.1.16
   CoA + 3-oxoicosanoyl-CoA → acetyl-CoA + stearoyl-CoA  (peroxisome)
   Genes: YALI0E18568g
   Evidence: PMID 12697341
   Note: Reaction included due to orthology and bidirectional BLAST with S. cerevisiae gene, added by getModelFromHomology

368. acyl-CoA oxidase (octadecanoyl-CoA), EC 1.3.3.6
   oxygen + stearoyl-CoA → hydrogen peroxide + trans-octadec-2-enoyl-CoA  (peroxisome)
   Genes: YALI0D24750g

369. peroxisomal acyl-CoA thioesterase, EC 3.1.2.2
   H2O + stearoyl-CoA → CoA + H+ + stearate  (peroxisome)
   Genes: YALI0F14729g
   Evidence: PMID 10092594
   Note: Reaction included due to orthology with S. cerevisiae gene, added by getModelFromHomology

370. acetyl-CoA C-acyltransferase (icosanoyl-CoA), EC 2.3.1.16
   CoA + 3-oxodocosanoyl-CoA → acetyl-CoA + icosanoyl-CoA  (peroxisome)
   Genes: YALI0E18568g
   Evidence: PMID 12697341
   Note: Reaction included due to orthology and bidirectional BLAST with S. cerevisiae gene, added by getModelFromHomology

371. acyl-CoA oxidase (icosanoyl-CoA), EC 1.3.3.6
   oxygen + icosanoyl-CoA → hydrogen peroxide + trans-icos-2-enoyl-CoA  (peroxisome)
   Genes: YALI0E32835g or YALI0E06567g or YALI0D24750g or YALI0C23859g or YALI0E27654g or YALI0F10857g
   Evidence: PMID 12697341
   Note: POX2, POX4, POX5

372. acetyl-CoA C-acyltransferase (docosanoyl-CoA), EC 2.3.1.16
   CoA + 3-oxotetracosanoyl-CoA → acetyl-CoA + docosanoyl-CoA  (peroxisome)
   Genes: YALI0E18568g
   Evidence: PMID 12697341
   Note: Reaction included due to orthology and bidirectional BLAST with S. cerevisiae gene, added by getModelFromHomology

373. acyl-CoA oxidase (docosanoyl-CoA), EC 1.3.3.6
   oxygen + docosanoyl-CoA → hydrogen peroxide + trans-docos-2-enoyl-CoA  (peroxisome)
   Genes: YALI0E32835g or YALI0E06567g or YALI0D24750g or YALI0C23859g or YALI0E27654g or YALI0F10857g
   Evidence: PMID 12697341
   Note: POX2, POX4, POX5

374. acetyl-CoA C-acyltransferase (cis-tetradec-7-enoyl-CoA), EC 2.3.1.16
   CoA + 3-oxo-cis-hexadec-9-enoyl-CoA → acetyl-CoA + cis-tetradec-7-enoyl-CoA  (peroxisome)
   Genes: YALI0E18568g
   Evidence: PMID 12697341
   Note: Reaction included due to orthology and bidirectional BLAST with S. cerevisiae gene, added by getModelFromHomology

375. acyl-CoA oxidase (cis-tetradec-7-enoyl-CoA), EC 1.3.3.6
   oxygen + cis-tetradec-7-enoyl-CoA → hydrogen peroxide + trans-2,cis-7-tetradecadienoyl-CoA  (peroxisome)
   Genes: YALI0E32835g or YALI0E06567g or YALI0D24750g or YALI0C23859g or YALI0E27654g or YALI0F10857g
   Evidence: PMID 12697341
   Note: POX2, POX4, POX5

376. acetyl-CoA C-acyltransferase (cis-dodec-5-enoyl-CoA), EC 2.3.1.16
   CoA + 3-oxo-cis-tetradec-7-enoyl-CoA → acetyl-CoA + cis-dodec-5-enoyl-CoA  (peroxisome)
   Genes: YALI0E18568g
   Evidence: PMID 12697341
   Note: Reaction included due to orthology and bidirectional BLAST with S. cerevisiae gene, added by getModelFromHomology

377. acyl-CoA oxidase (cis-dodec-5-enoyl-CoA), EC 1.3.3.6
   oxygen + cis-dodec-5-enoyl-CoA → hydrogen peroxide + trans-2,cis-5-dodecadienoyl-CoA  (peroxisome)
   Genes: YALI0E32835g or YALI0E06567g or YALI0D24750g or YALI0C23859g or YALI0E27654g or YALI0F10857g
   Evidence: PMID 12697341
   Note: POX2, POX4, POX5

378. acetyl-CoA C-acyltransferase (cis-dec-3-enoyl-CoA), EC 2.3.1.16
   CoA + 3-oxo-cis-dodec-5-enoyl-CoA → acetyl-CoA + cis-dec-3-enoyl-CoA  (peroxisome)
   Genes: YALI0E18568g
   Evidence: PMID 12697341
   Note: Reaction included due to orthology and bidirectional BLAST with S. cerevisiae gene, added by getModelFromHomology

379. acetyl-CoA C-acyltransferase (cis-hexadec-7-enoyl-CoA), EC 2.3.1.16
   CoA + 3-oxo-cis-octadec-9-enoyl-CoA → acetyl-CoA + cis-hexadec-7-enoyl-CoA  (peroxisome)
   Genes: YALI0E18568g
   Evidence: PMID 12697341
   Note: Reaction included due to orthology and bidirectional BLAST with S. cerevisiae gene, added by getModelFromHomology

380. acyl-CoA oxidase (cis-hexadec-7-enoyl-CoA), EC 1.3.3.6
   oxygen + cis-hexadec-7-enoyl-CoA → hydrogen peroxide + trans-2,cis-7-hexadecadienoyl-CoA  (peroxisome)
   Genes: YALI0E32835g or YALI0E06567g or YALI0D24750g or YALI0C23859g or YALI0E27654g or YALI0F10857g
   Evidence: PMID 12697341
   Note: POX2, POX4, POX5

381. acetyl-CoA C-acyltransferase (cis-tetradec-5-enoyl-CoA), EC 2.3.1.16
   CoA + 3-oxo-cis-hexadec-7-enoyl-CoA → acetyl-CoA + cis-tetradec-5-enoyl-CoA  (peroxisome)
   Genes: YALI0E18568g
   Evidence: PMID 12697341
   Note: Reaction included due to orthology and bidirectional BLAST with S. cerevisiae gene, added by getModelFromHomology

382. acyl-CoA oxidase (cis-tetradec-5-enoyl-CoA), EC 1.3.3.6
   oxygen + cis-tetradec-5-enoyl-CoA → hydrogen peroxide + trans-2,cis-5-tetradecadienoyl-CoA  (peroxisome)
   Genes: YALI0E32835g or YALI0E06567g or YALI0D24750g or YALI0C23859g or YALI0E27654g or YALI0F10857g
   Evidence: PMID 12697341
   Note: POX2, POX4, POX5

383. acetyl-CoA C-acyltransferase (cis-dodec-3-enoyl-CoA), EC 2.3.1.16
   CoA + 3-oxo-cis-tetradec-5-enoyl-CoA → acetyl-CoA + cis-dodec-3-enoyl-CoA  (peroxisome)
   Genes: YALI0E18568g
   Evidence: PMID 12697341
   Note: Reaction included due to orthology and bidirectional BLAST with S. cerevisiae gene, added by getModelFromHomology

384. raffinose invertase, EC 5.3.1.16
   raffinose → D-fructose + melibiose  (extracellular)
   Genes: YALI0F05192g
   Evidence: PMID 4967422
   Note: Reaction included due to orthology and bidirectional BLAST with S. cerevisiae gene, added by getModelFromHomology

385. DAG kinase, EC 2.7.1.174
   CTP + diglyceride → H+ + CDP + phosphatidate  (endoplasmic reticulum membrane)
   Genes: YALI0F19052g
   Evidence: PMID 22345606
   Note: Reaction included due to bidirectional BLAST with S. cerevisiae gene, collapsed lipid metabolism

386. DGPP phosphatase, EC 3.1.3.4, 3.1.3.81
   H2O + 1,2-diacylglycerol 3-diphosphate → phosphate + H+ + phosphatidate  (vacuolar membrane)
   Genes: YALI0B14531g
   Evidence: PMID 22345606
   Note: Reaction included due to bidirectional BLAST with S. cerevisiae gene, collapsed lipid metabolism

387. lysoPA phosphatase, vacuolar membrane, EC 3.1.3.4, 3.1.3.81
   H2O + 1-acyl-sn-glycerol 3-phosphate → phosphate + 1-monoglyceride  (vacuolar membrane)
   Genes: YALI0B14531g
   Evidence: PMID 22345606
   Note: Reaction included due to bidirectional BLAST with S. cerevisiae gene, collapsed lipid metabolism

388. PC phospholipase A2, lipid particle, EC 3.1.1.3
   H2O + phosphatidylcholine → H+ + fatty acid + 1-acylglycerophosphocholine  (lipid particle)
   Genes: YALI0F10010g
   Evidence: PMID 22345606
   Note: Reaction included due to bidirectional BLAST with S. cerevisiae gene, collapsed lipid metabolism

389. PE phospholipase A2, lipid particle, EC 3.1.1.3
   H2O + phosphatidylethanolamine → H+ + fatty acid + 1-acylglycerophosphoethanolamine  (lipid particle)
   Genes: YALI0F10010g
   Evidence: PMID 22345606
   Note: Reaction included due to bidirectional BLAST with S. cerevisiae gene, collapsed lipid metabolism

390. asparagine synthase (glutamine-hydrolysing), EC 6.3.5.4
   ATP + H2O + L-aspartate + L-glutamine → AMP + diphosphate + H+ + L-asparagine + L-glutamate  (cytoplasm)
   Genes: YALI0A13387g
   Evidence: PMID 9881155
   Note: Reaction included due to orthology and bidirectional BLAST with S. cerevisiae gene, added by getModelFromHomology

391. L-asparaginase, EC 3.5.1.1
   H2O + L-asparagine ⇌ ammonium + L-aspartate  (cytoplasm)
   Evidence: PMID 8026756
   Note: Added via addRxnsGenesMets()

392. aspartate kinase, EC 2.7.2.4
   ATP + L-aspartate → 4-phospho-L-aspartate + ADP  (cytoplasm)
   Genes: YALI0D11704g
   Evidence: PMID 9315655
   Note: Reaction included due to orthology and bidirectional BLAST with S. cerevisiae gene, added by getModelFromHomology

393. aspartate-semialdehyde dehydrogenase, EC 1.2.1.11
   4-phospho-L-aspartate + H+ + NADPH → L-aspartate 4-semialdehyde + NADP(+) + phosphate  (cytoplasm)
   Genes: YALI0D13596g
   Evidence: PMID 2570346
   Note: Reaction included due to orthology and bidirectional BLAST with S. cerevisiae gene, added by getModelFromHomology

394. homoserine dehydrogenase (NADH), EC 1.1.1.3
   H+ + L-aspartate 4-semialdehyde + NADH → L-homoserine + NAD  (cytoplasm)
   Genes: YALI0D01089g
   Evidence: PMID 8500624, 11341914
   Note: Reaction included due to orthology and bidirectional BLAST with S. cerevisiae gene, added by getModelFromHomology

395. homoserine kinase, EC 2.7.1.39
   ATP + L-homoserine → ADP + H+ + O-phospho-L-homoserine  (cytoplasm)
   Genes: YALI0F13453g
   Evidence: PMID 8973190
   Note: Reaction included due to orthology and bidirectional BLAST with S. cerevisiae gene, added by getModelFromHomology

396. threonine synthase, EC 4.2.3.1
   H2O + O-phospho-L-homoserine → L-threonine + phosphate  (cytoplasm)
   Genes: YALI0F23221g
   Evidence: PMID 8082795
   Note: Reaction included due to bidirectional BLAST with S. cerevisiae gene, added by getModelFromHomology

397. L-threonine deaminase, EC 4.3.1.17, 4.3.1.19
   L-threonine → 2-oxobutanoate + ammonium  (cytoplasm)
   Genes: YALI0E10307g
   Evidence: PMID 1628804
   Note: Reaction included due to bidirectional BLAST with S. cerevisiae gene, added by getModelFromHomology

398. threonine aldolase, EC 4.1.2.48
   L-threonine → acetaldehyde + L-glycine  (cytoplasm)
   Genes: YALI0A21417g
   Evidence: PMID 9151955
   Note: Reaction included due to orthology and bidirectional BLAST with S. cerevisiae gene, added by getModelFromHomology

399. homoserine dehydrogenase (NADP), EC 1.1.1.3
   H+ + L-aspartate 4-semialdehyde + NADPH → L-homoserine + NADP(+)  (cytoplasm)
   Genes: YALI0D01089g
   Evidence: PMID 8500624
   Note: Reaction included due to orthology and bidirectional BLAST with S. cerevisiae gene, added by getModelFromHomology

400. glycerol-3-phosphate dehydrogenase (fad), EC 1.1.5.3
   FAD + glycerol 3-phosphate → dihydroxyacetone phosphate + FADH2  (mitochondrion)
   Genes: YALI0B13970g
   Note: Reaction included due to orthology and bidirectional BLAST with S. cerevisiae gene, added by getModelFromHomology

401. glycerol-3-phosphate dehydrogenase (NAD), EC 1.1.1.8
   dihydroxyacetone phosphate + H+ + NADH → glycerol 3-phosphate + NAD  (mitochondrion)
   Genes: YALI0B02948g
   Note: Reaction included due to orthology and bidirectional BLAST with S. cerevisiae gene, added by getModelFromHomology

Subsystem: Biosynthesis of secondary metabolites